# Two-component system - Bacillus cereus AH187
KEGG pathway bcr02020
Organism: Bacillus cereus AH187 (Prokaryotes > Bacteria > Bacilli > Bacillus)
The steps and any description are KEGG's general ones. This genome's genes are matched to them by orthology.
Only part of this genome's gene assignments is listed here.
Class: Environmental Information Processing > Signal transduction

## Interactions and regulation (reference wiring, genes placed by orthology)
Key: -> activation, -| inhibition, => induced expression, =| repressed expression, --- binding, -+- dissociation, ..> indirect effect, -/- lost interaction, ... state change.
Orthophosphate is linked to phoR (relation type not given)
phoR -> phoP (phosphorylation)
phoP => BCAH187_A3036 [ALP]/BCAH187_A4478 [ALP]
Potassium cation -> kdpD
Bacitracin/Ramoplanin A2/Vancomycin is linked to BCAH187_A1600 [liaS] (relation type not given)
Oxygen is linked to resE (relation type not given)
resE -> resD (phosphorylation)
resD => ctaA
yycG -> yycF (phosphorylation)
the complex of BCAH187_A1163 [cheA]/BCAH187_A1806 [cheA] + BCAH187_A0469 [mcp] group (BCAH187_A0469 [mcp], BCAH187_A0490 [mcp], BCAH187_A0687 [mcp], BCAH187_A0811 [mcp], BCAH187_A2122 [mcp], BCAH187_A5162 [mcp], BCAH187_A5194 [mcp], BCAH187_A5195 [mcp], BCAH187_A5233 [mcp]) -> BCAH187_A1805 [cheY]; BCAH187_A1832 [cheV] (phosphorylation)
cheR/BCAH187_A1162 [cheR] -> BCAH187_A0469 [mcp] group (methylation)
kinB1/kinB2/kinB3 -> spo0F (phosphorylation)
BCAH187_A1490 [kinD] -> spo0F; spo0A (phosphorylation)
BCAH187_A2703 [kinE] -> spo0F; spo0A (phosphorylation)
Magnesium cation/Citrate is linked to BCAH187_A1089 [citS] (relation type not given)
BCAH187_A3042 [agrC] -> BCAH187_A3043 [agrA] (phosphorylation)
L-Glutamine is linked to BCAH187_A1923 [glnK]/BCAH187_A3170 [glnK] (relation type not given)

## Genes
malS (BCAH187_A1922): malate oxidoreductase (oxaloacetate-decarboxylating) [K00027; EC 1.1.1.38]
BCAH187_A4729: putative malate dehydrogenase [K00027; EC 1.1.1.38]
narG (BCAH187_A2275): respiratory nitrate reductase, alpha subunit [K00370; EC 1.7.5.1, 1.7.99.-]
narH (BCAH187_A2276): respiratory nitrate reductase, beta subunit [K00371; EC 1.7.5.1, 1.7.99.-]
narI (BCAH187_A2278): respiratory nitrate reductase, gamma subunit [K00374; EC 1.7.5.1, 1.7.99.-]
cydA1 (BCAH187_A2042): cytochrome d ubiquinol oxidase, subunit I [K00425; EC 7.1.1.7]
cydA2 (BCAH187_A4934): cytochrome d ubiquinol oxidase, subunit I [K00425; EC 7.1.1.7]
cydA3 (BCAH187_A5395): cytochrome d ubiquinol oxidase, subunit I [K00425; EC 7.1.1.7]
cydB1 (BCAH187_A2043): cytochrome d ubiquinol oxidase, subunit II [K00426; EC 7.1.1.7]
BCAH187_A4099: cytochrome d ubiquinol oxidase, subunit II-related protein [K00426; EC 7.1.1.7]
cydB2 (BCAH187_A4935): cytochrome d ubiquinol oxidase, subunit II [K00426; EC 7.1.1.7]
BCAH187_A5396: putative cytochrome d ubiquinol oxidase, subunit II [K00426; EC 7.1.1.7]
BCAH187_A1162: methyltransferase, CheR family [K00575; EC 2.1.1.80]
cheR (BCAH187_A1810): chemotaxis protein methyltransferase CheR [K00575; EC 2.1.1.80]
BCAH187_A3657: acetyl-CoA acetyltransferase [K00626; EC 2.3.1.9]
BCAH187_A4150: acetyl-CoA acetyltransferase [K00626; EC 2.3.1.9]
BCAH187_A5522: acetyl-CoA acetyltransferase [K00626; EC 2.3.1.9]
atoD (BCAH187_A2403): acetate CoA-transferase, subunit A [K01034; EC 2.8.3.8, 2.8.3.9]
BCAH187_A2404: CoA-transferase, beta subunit [K01035; EC 2.8.3.8, 2.8.3.9]
BCAH187_A3036: alkaline phosphatase [K01077; EC 3.1.3.1]
BCAH187_A4478: alkaline phosphatase [K01077; EC 3.1.3.1]
glsA1 (BCAH187_A0555): glutaminase A [K01425; EC 3.5.1.2]
glsA2 (BCAH187_A3171): glutaminase A [K01425; EC 3.5.1.2]
kdpA (BCAH187_A0894): potassium-transporting ATPase potassium-binding subunit [K01546]
kdpB (BCAH187_A0895): potassium-transporting ATPase, B subunit [K01547; EC 7.2.2.6]
kdpC (BCAH187_A0896): potassium-transporting ATPase KdpC subunit [K01548]
BCAH187_A5365: UDP-N-acetylglucosamine 2-epimerase [K01791; EC 5.1.3.14]
glnA (BCAH187_A3754): glutamine synthetase, type I [K01915; EC 6.3.1.2]
phoX (BCAH187_A4405): phosphate ABC transporter, phosphate-binding protein [K02040]
ctaA (BCAH187_A4064): cytochrome aa3 controlling protein [K02259; EC 1.17.99.9]
BCAH187_C0114: bacterial type II\/IV secretion system protein [K02283; EC 7.4.2.8]
dnaA (BCAH187_A0001): chromosomal replication initiator protein [K02313]
BCAH187_A1834: flagellin [K02406]
BCAH187_A1835: flagellin [K02406]
spo0F (BCAH187_A5514): two-component system, response regulator, stage 0 sporulation protein F [K02490]
BCAH187_A1803: putative chemotaxis protein MotA [K02556]
BCAH187_A4641: chemotaxis protein MotA [K02556]
sigL (BCAH187_A5291): RNA polymerase sigma-54 factor [K03092]
dltA (BCAH187_A1530): D-alanine--poly(phosphoribitol) ligase, subunit 1 [K03367; EC 6.1.1.13]
BCAH187_A0469: methyl-accepting chemotaxis protein [K03406]
BCAH187_A0490: methyl-accepting chemotaxis protein [K03406]
BCAH187_A0687: methyl-accepting chemotaxis protein [K03406]
BCAH187_A0811: methyl-accepting chemotaxis protein [K03406]
BCAH187_A2122: methyl-accepting chemotaxis protein [K03406]
BCAH187_A5162: methyl-accepting chemotaxis protein [K03406]
BCAH187_A5194: chemotaxis signal transducer [K03406]
BCAH187_A5195: methyl-accepting chemotaxis protein [K03406]
BCAH187_A5233: methyl-accepting chemotaxis protein [K03406]
BCAH187_A1163: sensor histidine kinase\/response regulator [K03407; EC 2.7.13.3]
BCAH187_A1806: chemotaxis protein CheA [K03407; EC 2.7.13.3]
BCAH187_A1805: chemotaxis response regulator [K03413]
BCAH187_A1832: chemotaxis protein CheV [K03415]
dltB (BCAH187_A1529): membrane protein involved in D-alanine export [K03739]
dltD (BCAH187_A1527): D-alanine transfer protein [K03740]
dltD2 (BCAH187_A2894): D-alanine transfer protein [K03740]
BCAH187_A5619: putative membrane protein [K05339]
BCAH187_A2169: D-alanyl-D-alanine carboxypeptidase family protein [K07260; EC 3.4.17.14]
BCAH187_A4642: D-alanyl-D-alanine carboxypeptidase family protein [K07260; EC 3.4.17.14]
BCAH187_A4989: D-alanyl-D-alanine carboxypeptidase family protein [K07260; EC 3.4.17.14]
phoR (BCAH187_A4713): sensory box histidine kinase PhoR [K07636; EC 2.7.13.3]
kdpD (BCAH187_A0897): sensor histidine kinase KdpD [K07646; EC 2.7.13.3]
resE (BCAH187_A1638): sensor histidine kinase ResE [K07651; EC 2.7.13.3]
yycG (BCAH187_A5649): sensory box histidine kinase YycG [K07652; EC 2.7.13.3]
phoP (BCAH187_A4714): two-component system, OmpR family, alkaline phosphatase synthesis response regulator PhoP [K07658]
yycF (BCAH187_A5650): two-component system, OmpR family, response regulator VicR [K07668]
kinB1 (BCAH187_A1495): sporulation kinase B [K07697; EC 2.7.13.3]
kinB2 (BCAH187_A2712): sporulation kinase B [K07697; EC 2.7.13.3]
kinB3 (BCAH187_A4131): sporulation kinase B [K07697; EC 2.7.13.3]
spo0A (BCAH187_A4301): two-component system, response regulator, stage 0 sporulation protein A [K07699]
BCAH187_A5622: sensor histidine kinase LytS [K07704; EC 2.7.13.3]
BCAH187_A3042: histidine kinase domain protein [K07706; EC 2.7.13.3]
BCAH187_A3043: response regulator [K07707]
BCAH187_A1923: sensor histidine kinase [K07717; EC 2.7.13.3]
BCAH187_A3170: sensor histidine kinase [K07717; EC 2.7.13.3]
resD (BCAH187_A1637): two-component system, OmpR family, response regulator ResD [K07775]
BCAH187_A5532: sensor histidine kinase [K07778; EC 2.7.13.3]
BCAH187_A3034: fatty acid desaturase [K10255; EC 1.14.19.23, 1.14.19.45]
BCAH187_A1600: sensor histidine kinase [K11617; EC 2.7.13.3]
BCAH187_A1597: conserved hypothetical protein [K11619]
BCAH187_A2656: sensor protein YxdK [K11633; EC 2.7.13.3]
BCAH187_A4977: sensor histidine kinase [K11633; EC 2.7.13.3]
BCAH187_A1089: sensor histidine kinase [K11637; EC 2.7.13.3]
BCAH187_A1490: sensor histidine kinase KinD [K13532; EC 2.7.13.3]
BCAH187_A2703: hypothetical protein [K13533; EC 2.7.13.3]
dltC (BCAH187_A1528): D-alanine--poly(phosphoribitol) ligase, subunit 2 [K14188; EC 6.1.1.13]
BCAH187_A1626: putative lysylphosphatidylglycerol synthetase MprF [K14205; EC 2.3.2.3]
BCAH187_C0256: sensor histidine kinase [K18345; EC 2.7.13.3]
BCAH187_A3808: putative lantibiotic biosynthesis sensor histidine kinase [K20487; EC 2.7.13.3]
BCAH187_A3810: putative bacteriocin ABC transporter, permease protein subunit [K20492]
BCAH187_A0521: low molecular weight phosphotyrosine protein phosphatase family protein [K25307; EC 3.1.3.48]
